A KEGG organism pathway
Organism: Listeria monocytogenes NE dc2014 (Prokaryotes > Bacteria > Bacilli > Listeria)
The steps and any description are KEGG's general ones. This genome's genes are matched to them by orthology.

Reactions:
* L-Tyrosine <=> 3-(4-Hydroxyphenyl)pyruvate. L-Tyrosine + 2-Oxoglutarate <=> 3-(4-Hydroxyphenyl)pyruvate + L-Glutamate (R00734, EC 2.6.1.1, 2.6.1.9). Catalysed by aspartate aminotransferase: CQ02_09840; histidinol-phosphate aminotransferase: CQ02_09980.
* Prephenate => 3-(4-Hydroxyphenyl)pyruvate. Prephenate + NAD+ <=> 3-(4-Hydroxyphenyl)pyruvate + CO2 + NADH + H+ (R01728, EC 1.3.1.12). Catalysed by prephenate dehydrogenase: CQ02_09975.

This pathway is Novobiocin biosynthesis - Listeria monocytogenes NE dc2014.
KEGG pathway lmok00401
Class: Metabolism > Biosynthesis of other secondary metabolites
